A KEGG organism pathway
Organism: Streptococcus pneumoniae Taiwan19F-14 (serotype 19F) (Prokaryotes > Bacteria > Bacilli > Streptococcus)
Derived from the reference map by orthology, which does not show that the pathway is active here.

[Reaction sequence 1]
Step 1: ADP => dADP. dADP + Thioredoxin disulfide + H2O <=> Thioredoxin + ADP (R02017, EC 1.17.4.1). Catalysed by ribonucleoside-diphosphate reductase alpha chain: SPT_1044; ribonucleoside-diphosphate reductase beta chain: SPT_1043.
Step 2: dADP <=> dATP. ATP + dADP <=> ADP + dATP (R01137, EC 2.7.4.6). Catalysed by nucleoside-diphosphate kinase: SPT_1936.
Step 3: New starting compound: GDP => dGDP. dGDP + Thioredoxin disulfide + H2O <=> GDP + Thioredoxin (R02019, EC 1.17.4.1). Catalysed by ribonucleoside-diphosphate reductase alpha chain: SPT_1044; ribonucleoside-diphosphate reductase beta chain: SPT_1043.
Step 4: dGDP <=> dGTP. ATP + dGDP <=> ADP + dGTP (R01857, EC 2.7.4.6). Catalysed by nucleoside-diphosphate kinase: SPT_1936.
Step 5: New starting compound: CDP => dCDP. dCDP + Thioredoxin disulfide + H2O <=> Thioredoxin + CDP (R02024, EC 1.17.4.1). Catalysed by ribonucleoside-diphosphate reductase alpha chain: SPT_1044; ribonucleoside-diphosphate reductase beta chain: SPT_1043.
Step 6: dCDP <=> dCTP. ATP + dCDP <=> ADP + dCTP (R02326, EC 2.7.4.6). Catalysed by nucleoside-diphosphate kinase: SPT_1936.
Step 7: New starting compound: UDP <=> dUDP. dUDP + Thioredoxin disulfide + H2O <=> Thioredoxin + UDP (R02018, EC 1.17.4.1). Catalysed by ribonucleoside-diphosphate reductase alpha chain: SPT_1044; ribonucleoside-diphosphate reductase beta chain: SPT_1043.
Step 8: dUDP <=> dUTP. ATP + dUDP <=> ADP + dUTP (R02331, EC 2.7.4.6). Catalysed by nucleoside-diphosphate kinase: SPT_1936.

[Reaction sequence 2]
Step 1: UDP <=> dUDP. Reaction R02018 (SPT_1044, SPT_1043), as in step 7 of reaction sequence 1.
Step 2: dUDP <=> dUTP. Reaction R02331 (SPT_1936), as in step 8 of reaction sequence 1.
Step 3: dUTP => dUMP. dUTP + H2O <=> dUMP + Diphosphate (R02100, EC 3.6.1.23). Catalysed by dUTP diphosphatase: SPT_0061.
Step 4: dUMP => dTMP. dUMP + 5,10-Methylenetetrahydrofolate <=> Dihydrofolate + dTMP (R02101, EC 2.1.1.45). Catalysed by thymidylate synthase: thyA (SPT_0693).
Step 5: dTMP => dTDP. ATP + dTMP <=> ADP + dTDP (R02094, EC 2.7.4.9). Catalysed by dTMP kinase: tmk (SPT_1265).
Step 6: dTDP <=> dTTP. ATP + dTDP <=> ADP + dTTP (R02093, EC 2.7.4.6). Catalysed by nucleoside-diphosphate kinase: SPT_1936.

[Reaction sequence 3]
Step 1: IMP => Xanthosine 5'-phosphate. IMP + NAD+ + H2O <=> Xanthosine 5'-phosphate + NADH + H+ (R01130, EC 1.1.1.205). Catalysed by IMP dehydrogenase: guaB (SPT_2246).
Step 2: Xanthosine 5'-phosphate => GMP. ATP + Xanthosine 5'-phosphate + Ammonia <=> AMP + Diphosphate + GMP (R01230, EC 6.3.5.2). Catalysed by GMP synthase (glutamine-hydrolysing): SPT_0829. Alternatively: ATP + Xanthosine 5'-phosphate + L-Glutamine + H2O <=> AMP + Diphosphate + GMP + L-Glutamate (R01231, EC 6.3.5.2). Catalysed by GMP synthase (glutamine-hydrolysing): SPT_0829.
Step 3: GMP <=> GDP. ATP + GMP <=> ADP + GDP (R00332, EC 2.7.4.8). Catalysed by guanylate kinase: gmk (SPT_1676).
Step 4: GDP <=> GTP. ATP + GDP <=> ADP + GTP (R00330, EC 2.7.4.6). Catalysed by nucleoside-diphosphate kinase: SPT_1936.

[Reaction sequence 4]
Step 1: UMP <=> UDP. ATP + UMP <=> ADP + UDP (R00158, EC 2.7.4.22). Catalysed by uridylate kinase: pyrH (SPT_1260).
Step 2: UDP <=> UTP. ATP + UDP <=> ADP + UTP (R00156, EC 2.7.4.6). Catalysed by nucleoside-diphosphate kinase: SPT_1936.
Step 3: UTP => CTP. ATP + UTP + Ammonia <=> ADP + Orthophosphate + CTP (R00571, EC 6.3.4.2). Catalysed by CTP synthase: pyrG (SPT_0533). Alternatively: ATP + UTP + L-Glutamine + H2O <=> ADP + Orthophosphate + CTP + L-Glutamate (R00573, EC 6.3.4.2). Catalysed by CTP synthase: pyrG.
Step 4: CTP <=> CDP. ATP + CDP <=> ADP + CTP (R00570, EC 2.7.4.6). Catalysed by nucleoside-diphosphate kinase: SPT_1936.

[Reaction sequence 5]
Step 1: IMP => N6-(1,2-Dicarboxyethyl)-AMP. GTP + IMP + L-Aspartate <=> GDP + Orthophosphate + N6-(1,2-Dicarboxyethyl)-AMP (R01135, EC 6.3.4.4). Catalysed by adenylosuccinate synthase: purA (SPT_0059).
Step 2: N6-(1,2-Dicarboxyethyl)-AMP => AMP. N6-(1,2-Dicarboxyethyl)-AMP <=> Fumarate + AMP (R01083, EC 4.3.2.2). Catalysed by adenylosuccinate lyase: purB (SPT_0094).
Step 3: AMP <=> ADP. ATP + AMP <=> 2 ADP (R00127, EC 2.7.4.3). Catalysed by adenylate kinase: SPT_0277.
Step 4: ADP <=> ATP. ATP + NDP <=> ADP + Nucleoside triphosphate (R00331, EC 2.7.4.6). Catalysed by nucleoside-diphosphate kinase: SPT_1936.

[Further reactions]
  Inosine <=> Hypoxanthine. Inosine + Orthophosphate <=> Hypoxanthine + alpha-D-Ribose 1-phosphate (R01863, EC 2.4.2.1). Catalysed by purine-nucleoside phosphorylase: SPT_1371; purine-nucleoside phosphorylase: deoD (SPT_1367).
  Guanosine <=> Guanine. Guanosine + Orthophosphate <=> Guanine + alpha-D-Ribose 1-phosphate (R02147, EC 2.4.2.1). Catalysed by purine-nucleoside phosphorylase: SPT_1371; purine-nucleoside phosphorylase: deoD.
  Adenine <=> AMP. AMP + Diphosphate <=> Adenine + 5-Phospho-alpha-D-ribose 1-diphosphate (R00190, EC 2.4.2.7). Catalysed by adenine phosphoribosyltransferase: apt (SPT_1517).
  Hypoxanthine => IMP. IMP + Diphosphate <=> Hypoxanthine + 5-Phospho-alpha-D-ribose 1-diphosphate (R01132, EC 2.4.2.8). Catalysed by hypoxanthine phosphoribosyltransferase: hpt (SPT_0046).
  GMP => IMP. IMP + Ammonia + NADP+ <=> GMP + NADPH + H+ (R01134, EC 1.7.1.7). Catalysed by GMP reductase: guaC (SPT_0979).
  Deoxyguanosine <=> Guanine. Deoxyguanosine + Orthophosphate <=> Guanine + 2-Deoxy-D-ribose 1-phosphate (R01969, EC 2.4.2.1). Catalysed by purine-nucleoside phosphorylase: SPT_1371; purine-nucleoside phosphorylase: deoD.
  Guanine => GMP. GMP + Diphosphate <=> Guanine + 5-Phospho-alpha-D-ribose 1-diphosphate (R01229, EC 2.4.2.22, 2.4.2.8). Catalysed by hypoxanthine phosphoribosyltransferase: hpt; xanthine phosphoribosyltransferase: xpt (SPT_1764).
  dGMP <=> dGDP. ATP + dGMP <=> ADP + dGDP (R02090, EC 2.7.4.8). Catalysed by guanylate kinase: gmk.
  Uracil => UMP. UMP + Diphosphate <=> Uracil + 5-Phospho-alpha-D-ribose 1-diphosphate (R00966, EC 2.4.2.9). Catalysed by uracil phosphoribosyltransferase: upp (SPT_0760); pyrimidine operon attenuation protein / uracil phosphoribosyltransferase: SPT_0949.
  UMP => Uridine. UMP + H2O <=> Uridine + Orthophosphate (R00963, EC 3.1.3.-). Catalysed by pyrimidine 5'-nucleotidase: SPT_1196.
  Uridine => UMP. ATP + Uridine <=> ADP + UMP (R00964, EC 2.7.1.48). Catalysed by uridine kinase: SPT_0254, udk (SPT_1018).
  Uridine => UMP. GTP + Uridine <=> GDP + UMP (R00968, EC 2.7.1.48). Catalysed by uridine kinase: SPT_0254, udk.
  Uridine <=> Uracil. Uridine + Orthophosphate <=> Uracil + alpha-D-Ribose 1-phosphate (R01876, EC 2.4.2.2). Catalysed by pyrimidine-nucleoside phosphorylase: SPT_1361.
  CMP => Cytidine. CMP + H2O <=> Cytidine + Orthophosphate (R00511, EC 3.1.3.-). Catalysed by pyrimidine 5'-nucleotidase: SPT_1196.
  Cytidine => CMP. ATP + Cytidine <=> ADP + CMP (R00513, EC 2.7.1.48). Catalysed by uridine kinase: SPT_0254, udk.
  CMP <=> CDP. ATP + CMP <=> ADP + CDP (R00512, EC 2.7.4.25). Catalysed by CMP/dCMP kinase: cmk (SPT_1543).
  Cytidine => CMP. GTP + Cytidine <=> GDP + CMP (R00517, EC 2.7.1.48). Catalysed by uridine kinase: SPT_0254, udk.
  Cytidine => Uridine. Cytidine + H2O <=> Uridine + Ammonia (R01878, EC 3.5.4.5). Catalysed by cytidine deaminase: cdd (SPT_1359).
  Cytidine <=> Cytosine. Cytidine + Orthophosphate <=> Cytosine + alpha-D-Ribose 1-phosphate (R02296, EC 2.4.2.2). Catalysed by pyrimidine-nucleoside phosphorylase: SPT_1361.
  dCMP => dUMP. dCMP + H2O <=> dUMP + Ammonia (R01663, EC 3.5.4.12). Catalysed by dCMP deaminase: SPT_0759.
  dUMP => dUDP. ATP + dUMP <=> ADP + dUDP (R02098, EC 2.7.4.9). Catalysed by dTMP kinase: tmk.
  dUMP => Deoxyuridine. dUMP + H2O <=> Deoxyuridine + Orthophosphate (R02102, EC 3.1.3.-). Catalysed by pyrimidine 5'-nucleotidase: SPT_1196.
  Deoxyuridine => dUMP. ATP + Deoxyuridine <=> ADP + dUMP (R02099, EC 2.7.1.21). Catalysed by thymidine kinase: tdk (SPT_1071).
  dCMP => Deoxycytidine. dCMP + H2O <=> Deoxycytidine + Orthophosphate (R01664, EC 3.1.3.-). Catalysed by pyrimidine 5'-nucleotidase: SPT_1196.
  dCMP <=> dCDP. ATP + dCMP <=> ADP + dCDP (R01665, EC 2.7.4.25). Catalysed by CMP/dCMP kinase: cmk.
  Deoxycytidine => Deoxyuridine. Deoxycytidine + H2O <=> Deoxyuridine + Ammonia (R02485, EC 3.5.4.5). Catalysed by cytidine deaminase: cdd.
  dTMP => Thymidine. dTMP + H2O <=> Thymidine + Orthophosphate (R01569, EC 3.1.3.-). Catalysed by pyrimidine 5'-nucleotidase: SPT_1196.
  Thymidine => dTMP. ATP + Thymidine <=> ADP + dTMP (R01567, EC 2.7.1.21). Catalysed by thymidine kinase: tdk.
  Thymidine <=> Thymine. Thymidine + Orthophosphate <=> Thymine + 2-Deoxy-D-ribose 1-phosphate (R01570, EC 2.4.2.2). Catalysed by pyrimidine-nucleoside phosphorylase: SPT_1361.
  Adenosine <=> Adenine. Adenosine + Orthophosphate <=> Adenine + alpha-D-Ribose 1-phosphate (R01561, EC 2.4.2.1). Catalysed by purine-nucleoside phosphorylase: SPT_1371; purine-nucleoside phosphorylase: deoD.
  Xanthine => Xanthosine 5'-phosphate. Xanthosine 5'-phosphate + Diphosphate <=> Xanthine + 5-Phospho-alpha-D-ribose 1-diphosphate (R02142, EC 2.4.2.22, 2.4.2.8). Catalysed by hypoxanthine phosphoribosyltransferase: hpt; xanthine phosphoribosyltransferase: xpt.
  Xanthosine <=> Xanthine. Xanthosine + Orthophosphate <=> Xanthine + alpha-D-Ribose 1-phosphate (R02297, EC 2.4.2.1). Catalysed by purine-nucleoside phosphorylase: SPT_1371; purine-nucleoside phosphorylase: deoD.
  ATP => dATP. ATP + Formate <=> dATP + CO2 + H2O (R11634, EC 1.1.98.6). Catalysed by ribonucleoside-triphosphate reductase (formate): nrdD (SPT_0249).
  GTP => dGTP. GTP + Formate <=> dGTP + CO2 + H2O (R11633, EC 1.1.98.6). Catalysed by ribonucleoside-triphosphate reductase (formate): nrdD.
  UTP => dUTP. UTP + Formate <=> dUTP + CO2 + H2O (R11635, EC 1.1.98.6). Catalysed by ribonucleoside-triphosphate reductase (formate): nrdD.
  CTP => dCTP. CTP + Formate <=> dCTP + CO2 + H2O (R11636, EC 1.1.98.6). Catalysed by ribonucleoside-triphosphate reductase (formate): nrdD.
  XTP => Xanthosine 5'-phosphate. XTP + H2O <=> Xanthosine 5'-phosphate + Diphosphate (R02720, EC 3.6.1.66). Catalysed by XTP/dITP diphosphohydrolase: SPT_1797.
  dIDP <=> dITP. ATP + dIDP <=> ADP + dITP (R03530, EC 2.7.4.6). Catalysed by nucleoside-diphosphate kinase: SPT_1936.
  dITP => 2'-Deoxyinosine 5'-phosphate. dITP + H2O <=> 2'-Deoxyinosine 5'-phosphate + Diphosphate (R03531, EC 3.6.1.66). Catalysed by XTP/dITP diphosphohydrolase: SPT_1797.
  Deoxyinosine <=> Hypoxanthine. Deoxyinosine + Orthophosphate <=> Hypoxanthine + 2-Deoxy-D-ribose 1-phosphate (R02748, EC 2.4.2.1). Catalysed by purine-nucleoside phosphorylase: SPT_1371; purine-nucleoside phosphorylase: deoD.
  IDP <=> ITP. ATP + IDP <=> ADP + ITP (R00722, EC 2.7.4.6). Catalysed by nucleoside-diphosphate kinase: SPT_1936.
  dAMP <=> dADP. ATP + dAMP <=> ADP + dADP (R01547, EC 2.7.4.3). Catalysed by adenylate kinase: SPT_0277.
  Deoxyadenosine <=> Adenine. Deoxyadenosine + Orthophosphate <=> Adenine + 2-Deoxy-D-ribose 1-phosphate (R02557, EC 2.4.2.1). Catalysed by purine-nucleoside phosphorylase: SPT_1371; purine-nucleoside phosphorylase: deoD.

Name of this pathway: Nucleotide metabolism - Streptococcus pneumoniae Taiwan19F-14 (serotype 19F)
KEGG pathway snt01232
Class: Pathway map

[Modules complete in this genome]
  Adenine ribonucleotide biosynthesis, IMP => ADP,ATP (M00049)
  Guanine ribonucleotide biosynthesis, IMP => GDP,GTP (M00050)
  Pyrimidine ribonucleotide biosynthesis, UMP => UDP/UTP,CDP/CTP (M00052)
  Deoxyribonucleotide biosynthesis, ADP/GDP/CDP/UDP => dATP/dGTP/dCTP/dUTP (M00053)
  Pyrimidine deoxyribonucleotide biosynthesis, UDP => dTTP (M00938)
